Sco4: Secondary Metabolite Degradation
Organism: Streptomyces coelicolor A3(2)
6 reactions and 6 genes.

- NAD+ + geraniol <=> H+ + NADH + geranial in the cytoplasm. geraniol dehydrogenase;geraniol dehydrogenase (NAD+) (EC 1.1.1.347), encoded by SCO6782. PMID 11778886.
- ATP + 3 N-hydroxy-N-succinylcadaverine => H+ + H2O + AMP + Diphosphate + desferrioxamine G1 in the cytoplasm. desferrioxamine G1 synthetase, encoded by SCO2785. PMID 15600304.
- ATP + desferrioxamine G1 => H+ + AMP + Diphosphate + desferrioxamine E in the cytoplasm. desferrioxamine cyclase, encoded by SCO2785. PMID 17704771.
- H2O + (4R,7R)-4-isopropenyl-7-methyloxepan-2-one => H+ + (3R,6R)-6-hydroxy-3-isopropenylheptanoate in the cytoplasm. (4R,7R)-4-isopropenyl-7-methyloxepan-2-one hydrolase (EC 3.1.1.83), encoded by SCO3415.
- H2O + (4S,7R)-4-isopropenyl-7-methyloxepan-2-one => H+ + (3S,6R)-6-hydroxy-3-isopropenyl-heptanoate in the cytoplasm. (4S,7R)-4-isopropenyl-7-methyloxepan-2-one hydrolase (EC 3.1.1.83), encoded by SCO3415.
- NAD+ + D-Sorbitol <=> H+ + NADH + D-Fructose in the cytoplasm. D-sorbitol dehydrogenase;L-sorbitol dehydrogenase (EC 1.1.1.14), encoded by SCO1901 or SCO2402 or SCO3477. PMID 19723296, 21212945.

Genes: SCO6782, SCO2785, SCO3415, SCO1901, SCO2402, SCO3477